One subsystem of halo_metacycmodel_50 (Halo-GEM), a genome-scale metabolic model of an organism that the file does not name: 3 reactions and 10 genes.

1. cytochrome c oxidase, EC 1.9.3.1
   4 A-REDUCED-TORY-PROTEIN + oxygen + 4 H+ -> 4 Cytochromes-C-Oxidized + 2 H2O  (system)
   Genes: g3344 or g3721 or g3722 or g3724

2. NADH:ubiquinone oxidoreductase 1 (external);NADH:ubiquinone oxidoreductase (internal);NADH:ubiquinone oxidoreductase 2 (external), EC 1.6.5.9
   NADH + H+ + UQ -> NAD+ + UQH2  (system)
   Genes: g2493 or g3198

3. succinate dehydrogenase (ubiquinone);succinate:quinone oxidoreductase;succinate-ubiquinone reductase, EC 1.3.5.1
   succinate + UQ -> fumarate + UQH2  (system)
   Genes: g3027 or g3028 or g3029 or g3030

Genes: g3344, g3721, g3722, g3724, g2493, g3198, g3027, g3028, g3029, g3030

Subsystem: aerobic respiration II (cytochrome c) (yeast)